A KEGG organism pathway
Organism: Burkholderia pseudomallei NCTC 13179 (Prokaryotes > Bacteria > Betaproteobacteria > Burkholderia)
The steps and any description are KEGG's general ones. This genome's genes are matched to them by orthology.

Reaction sequence 1:
Step 1: Nitrate => Nitrite. Nitrite + Acceptor + H2O <=> Nitrate + Reduced acceptor (R00798, EC 1.7.99.-). Catalysed by nitrate reductase / nitrite oxidoreductase, alpha subunit: BBK_2648, BBK_5952; nitrate reductase / nitrite oxidoreductase, beta subunit: narH (BBK_2647), narH (BBK_5953); assimilatory nitrate reductase catalytic subunit: BBK_950; nitrate reductase gamma subunit: narI (BBK_2645), narI (BBK_5955). Alternatively: Nitrate + Hydroquinone <=> Nitrite + Quinone + H2O (R09497, EC 1.7.5.1). Catalysed by nitrate reductase / nitrite oxidoreductase, alpha subunit: BBK_2648, BBK_5952; nitrate reductase / nitrite oxidoreductase, beta subunit: narH; nitrate reductase gamma subunit: narI.
Step 2: Nitrite => Ammonia. Ammonia + 3 NAD+ + 2 H2O <=> Nitrite + 3 NADH + 3 H+ (R00787, EC 1.7.1.15, 1.7.1.4). Catalysed by nitrite reductase (NADH) large subunit: nirB (BBK_5866); nitrite reductase (NADH) small subunit: nirD (BBK_5867); nitrite reductase [NAD(P)H] small subunit: nirD (BBK_949); nitrite reductase [NAD(P)H] large subunit: nirB (BBK_948).

Reaction sequence 2:
Step 1: Nitrate => Nitrite. Reaction R00798 (BBK_2648, BBK_5952, narH, BBK_950, narI), as in step 1 of reaction sequence 1.
Step 2: Nitrite => Nitric oxide. Nitric oxide + H2O + Ferricytochrome c <=> Nitrite + Ferrocytochrome c + H+ (R00783, EC 1.7.2.1). Catalysed by nitrite reductase (NO-forming): BBK_4062, nirK (BBK_4100). Alternatively: Nitric oxide + H2O + Oxidized azurin <=> Nitrite + Reduced azurin + H+ (R00785, EC 1.7.2.1). Catalysed by nitrite reductase (NO-forming): BBK_4062, nirK.
Step 3: Nitric oxide => Nitrous oxide. 2 Nitric oxide + 2 Ferrocytochrome c + 2 H+ <=> Nitrous oxide + 2 Ferricytochrome c + H2O (R00294, EC 1.7.2.5). Catalysed by nitric oxide reductase subunit B: BBK_2604, BBK_4061.
Step 4: Nitrous oxide => Nitrogen. Nitrogen + 2 Ferricytochrome c + H2O <=> Nitrous oxide + 2 Ferrocytochrome c + 2 H+ (R02804, EC 1.7.2.4). Catalysed by nitrous-oxide reductase: nosZ (BBK_3108).

The pathway described above: Nitrogen cycle - Burkholderia pseudomallei NCTC 13179
KEGG pathway bpk01310
Class: Pathway map

Modules complete in this genome:
  Assimilatory nitrate reduction, nitrate => ammonia (M00531)
  Dissimilatory nitrate reduction, nitrate => ammonia (M00530)
